A KEGG organism pathway
Organism: Aeromonas hydrophila ML09-119 (Prokaryotes > Bacteria > other Gammaproteobacteria > Aeromonas)
The steps and any description are KEGG's general ones. This genome's genes are matched to them by orthology.

Reactions:
- L-Arginine <=> D-Arginine (R00567, EC 5.1.1.10). Catalysed by amino-acid racemase: AHML_18990; amino-acid racemase: AHML_13840.
- L-Alanine <=> D-Alanine (R00401, EC 5.1.1.1). Catalysed by alanine racemase: alr (AHML_13450), alr (AHML_05410).
- D-Alanine => D-Alanyl-D-alanine. ATP + 2 D-Alanine <=> ADP + Orthophosphate + D-Alanyl-D-alanine (R01150, EC 6.3.2.4). Catalysed by D-alanine-D-alanine ligase: ddl (AHML_10945).
- L-Glutamine <=> D-Glutamine (R00579, EC 5.1.1.10). Catalysed by amino-acid racemase: AHML_18990; amino-acid racemase: AHML_13840.
- D-Glutamine => D-Glutamate. D-Glutamine + H2O <=> D-Glutamate + Ammonia (R01579, EC 3.5.1.2). Catalysed by glutaminase: AHML_18465.
- D-Glutamate => UDP-N-acetylmuramoyl-L-alanyl-D-glutamate. ATP + UDP-N-acetylmuramoyl-L-alanine + D-Glutamate <=> ADP + Orthophosphate + UDP-N-acetylmuramoyl-L-alanyl-D-glutamate (R02783, EC 6.3.2.9). Catalysed by UDP-N-acetylmuramoylalanine--D-glutamate ligase: AHML_20590.
- L-Glutamate <=> D-Glutamate (R00260, EC 5.1.1.3). Catalysed by glutamate racemase: AHML_00420.
- L-Serine <=> D-Serine (R00589, EC 5.1.1.10). Catalysed by amino-acid racemase: AHML_18990; amino-acid racemase: AHML_13840.
- D-Serine <=> Pyruvate. D-Serine <=> Pyruvate + Ammonia (R00221, EC 4.3.1.18). Catalysed by D-serine dehydratase: AHML_07775.
- L-Ornithine <=> D-Ornithine (R00672, EC 5.1.1.10). Catalysed by amino-acid racemase: AHML_18990; amino-acid racemase: AHML_13840.
- D-Phenylalanine => Phenylpyruvate. D-Phenylalanine + H2O + Quinone <=> Phenylpyruvate + Ammonia + Hydroquinone (R01374, EC 1.4.5.1). Catalysed by D-amino-acid dehydrogenase: AHML_10585.
- L-Cysteine <=> D-Cysteine (R00903, EC 5.1.1.10). Catalysed by amino-acid racemase: AHML_18990; amino-acid racemase: AHML_13840.
- LL-2,6-Diaminoheptanedioate <=> meso-2,6-Diaminoheptanedioate (R02735, EC 5.1.1.7). Catalysed by diaminopimelate epimerase: dapF (AHML_02440).
- meso-2,6-Diaminoheptanedioate => L-Lysine. meso-2,6-Diaminoheptanedioate <=> L-Lysine + CO2 (R00451, EC 4.1.1.20). Catalysed by diaminopimelate decarboxylase: AHML_02435.
- L-Lysine <=> D-Lysine (R00460, EC 5.1.1.10). Catalysed by amino-acid racemase: AHML_18990; amino-acid racemase: AHML_13840.

Name of this pathway: D-Amino acid metabolism - Aeromonas hydrophila ML09-119
KEGG pathway ahy00470
Class: Metabolism > Metabolism of other amino acids
